One subsystem of GCA_000742135.1 (dienerlab/2026_strain_course), a genome-scale metabolic model of an organism or community that the file does not name: 13 reactions and 19 genes.

1. ATP phosphohydrolase (disaccharide-importing), EC 7.5.2.2
   H2O [cytosol] + ATP [cytosol] + LACT [extracellular space] -> Phosphate [cytosol] + H+ [cytosol] + ADP [cytosol] + LACT [cytosol]
   Genes: KN046818_1_1363 or KN046818_1_1603 or KN046818_1_2348 or KN046818_1_2458 or KN046818_1_318 or KN046818_1_3335 or KN046818_1_4305 or KN046818_1_4563 or KN046818_1_75 or KN046818_1_902

2. Lactose galactohydrolase, EC 3.2.1.108
   H2O + LACT -> D-Glucose + Galactose  (cytosol)
   Genes: KN046818_1_2064 or KN046818_1_2385 or KN046818_1_3218 or KN046818_1_3516 or KN046818_1_3533 or KN046818_1_3785 or KN046818_1_4021 or KN046818_1_907

3. Lactose galactohydrolase, EC 3.2.1.108
   H2O + LACT -> Galactose + ALPHA-D-GLUCOSE  (cytosol)
   Genes: KN046818_1_2064 or KN046818_1_2385 or KN046818_1_3218 or KN046818_1_3516 or KN046818_1_3533 or KN046818_1_3785 or KN046818_1_4021 or KN046818_1_907

4. Lactose galactohydrolase, EC 3.2.1.108
   H2O + LACT -> beta D-Galactose + ALPHA-D-GLUCOSE  (cytosol)
   Genes: KN046818_1_2064 or KN046818_1_907

5. Lactase, EC 3.2.1.108
   H2O + LACT -> beta-D-Glucose + beta D-Galactose  (cytosol)
   Genes: KN046818_1_2064 or KN046818_1_907

6. ATP phosphohydrolase (disaccharide-importing), EC 7.5.2.1
   H2O [cytosol] + ATP [cytosol] + Amylotriose [extracellular space] -> Phosphate [cytosol] + H+ [cytosol] + ADP [cytosol] + Amylotriose [cytosol]
   Genes: KN046818_1_1363 or KN046818_1_1603 or KN046818_1_2348 or KN046818_1_2458 or KN046818_1_283 or KN046818_1_318 or KN046818_1_3335 or KN046818_1_4305 or KN046818_1_4563 or KN046818_1_75 or KN046818_1_902

7. ATP phosphohydrolase (disaccharide-importing), EC 7.5.2.2
   H2O [cytosol] + ATP [cytosol] + Maltoheptaose [extracellular space] -> Phosphate [cytosol] + H+ [cytosol] + ADP [cytosol] + Maltoheptaose [cytosol]
   Genes: KN046818_1_1363 or KN046818_1_2348 or KN046818_1_2458 or KN046818_1_318 or KN046818_1_3335 or KN046818_1_4305 or KN046818_1_75 or KN046818_1_902

8. ATP phosphohydrolase (disaccharide-importing), EC 7.5.2.2
   H2O [cytosol] + ATP [cytosol] + TRHL [extracellular space] -> Phosphate [cytosol] + H+ [cytosol] + TRHL [cytosol] + ADP [cytosol]
   Genes: KN046818_1_1363 or KN046818_1_2348 or KN046818_1_2458 or KN046818_1_318 or KN046818_1_3335 or KN046818_1_4305 or KN046818_1_75 or KN046818_1_902

9. ATP phosphohydrolase (disaccharide-importing), EC 7.5.2.2
   H2O [cytosol] + ATP [cytosol] + Stachyose [extracellular space] -> Phosphate [cytosol] + H+ [cytosol] + ADP [cytosol] + Stachyose [cytosol]
   Genes: KN046818_1_1363 or KN046818_1_2348 or KN046818_1_2458 or KN046818_1_318 or KN046818_1_3335 or KN046818_1_4305 or KN046818_1_75 or KN046818_1_902

10. ATP phosphohydrolase (lbeta-lactose importing), EC 7.5.2.2
   H2O [cytosol] + ATP [cytosol] + beta-Lactose [extracellular space] -> Phosphate [cytosol] + H+ [cytosol] + ADP [cytosol] + beta-Lactose [cytosol]
   Genes: KN046818_1_1363 or KN046818_1_2348 or KN046818_1_2458 or KN046818_1_318 or KN046818_1_3335 or KN046818_1_4305 or KN046818_1_75 or KN046818_1_902

11. Lactose galactohydrolase, EC 3.2.1.108
   H2O + beta-Lactose -> beta-D-Glucose + beta D-Galactose  (cytosol)
   Genes: KN046818_1_2064 or KN046818_1_907

12. Lactose galactohydrolase, EC 3.2.1.108
   H2O + beta-Lactose -> D-Glucose + Galactose  (cytosol)
   Genes: KN046818_1_2064 or KN046818_1_907

13. Lacto-N-biose ABC transporter, EC 7.5.2.2
   H2O [cytosol] + ATP [cytosol] + Lacto-N-biose [extracellular space] -> Phosphate [cytosol] + H+ [cytosol] + ADP [cytosol] + Lacto-N-biose [cytosol]
   Genes: KN046818_1_1363 or KN046818_1_2348 or KN046818_1_2458 or KN046818_1_318 or KN046818_1_3335 or KN046818_1_4305 or KN046818_1_75 or KN046818_1_902

Genes: KN046818_1_2064, KN046818_1_2385, KN046818_1_3218, KN046818_1_3516, KN046818_1_3533, KN046818_1_3785, KN046818_1_4021, KN046818_1_907, KN046818_1_1363, KN046818_1_1603, KN046818_1_2348, KN046818_1_2458, KN046818_1_318, KN046818_1_3335, KN046818_1_4305, KN046818_1_4563, KN046818_1_75, KN046818_1_902, KN046818_1_283

Subsystem: LNT-DEGRADATION